Cardiolipin Biosynthesis CL(10:0/19:0/21:0/i-24:0) (SMP0178899)

Organism: Homo sapiens
Category: Metabolic

Summary:
Cardiolipin (CL) is an important component of the inner mitochondrial membrane where it constitutes about 20% of the total lipid composition. It is essential for the optimal function of numerous enzymes that are involved in mitochondrial energy metabolism (Wikipedia). Cardiolipin biosynthesis occurs mainly in the mitochondria, but there also exists an alternative synthesis route for CDP-diacylglycerol that takes place in the endoplasmic reticulum. This second route may supplement this pathway. All membrane-localized enzymes are coloured dark green in the image. First, dihydroxyacetone phosphate (or glycerone phosphate) from glycolysis is used by the cytosolic enzyme glycerol-3-phosphate dehydrogenase [NAD(+)] to synthesize sn-glycerol 3-phosphate. Second, the mitochondrial outer membrane enzyme glycerol-3-phosphate acyltransferase esterifies an acyl-group to the sn-1 position of sn-glycerol 3-phosphate to form 1-acyl-sn-glycerol 3-phosphate (lysophosphatidic acid or LPA). Third, the enzyme 1-acyl-sn-glycerol-3-phosphate acyltransferase converts LPA into phosphatidic acid (PA or 1,2-diacyl-sn-glycerol 3-phosphate) by esterifying an acyl-group to the sn-2 position of the glycerol backbone. PA is then transferred to the inner mitochondrial membrane to continue cardiolipin synthesis. Fourth, magnesium-dependent phosphatidate cytidylyltransferase catalyzes the conversion of PA into CDP-diacylglycerol. Fifth, CDP-diacylglycerol--glycerol-3-phosphate 3-phosphatidyltransferase synthesizes phosphatidylglycerophosphate (PGP). Sixth, phosphatidylglycerophosphatase and protein-tyrosine phosphatase dephosphorylates PGP to form phosphatidylglycerol (PG). Last, cardiolipin synthase catalyzes the synthesis of cardiolipin by transferring a phosphatidyl group from a second CDP-diacylglycerol to PG. It requires a divalent metal cation cofactor.

References:
PMID 16678169, PMID 21173190, PMID 22409430, PMID 18238778, PMID 16460752, PMID 24549054, PMID 7772607, PMID 14702039, PMID 17974005